B_wexlerae (DriesClose/Validation-PaRMMoSaHN): dTDP-3-acetamido-3,6-dideoxy-alpha-D-glucose biosynthesis
Organism: an organism or community that the file does not name
3 reactions and 3 genes.

1. dTTP:alpha-D-glucose-1-phosphate thymidylyltransferase, EC 2.7.7.24
   Glucose-1-phosphate + TTP <-> PPi + dTDPglucose  (cytosol)
   Genes: KMAKEL_01395

2. dTDPglucose 4,6-hydro-lyase, EC 4.2.1.46
   dTDPglucose -> H2O + dTDP-4-oxo-6-deoxy-D-glucose  (cytosol)
   Genes: KMAKEL_01400

3. dTDP-3-amino-3,6-dideoxy-alpha-D-glucopyranose:2-oxoglutarate aminotransferase, EC 2.6.1.89
   L-Glutamate + dTDP-3-oxo-6-deoxy-D-glucose <-> 2-Oxoglutarate + dTDP-3-amino-3,6-dideoxy-D-glucose  (cytosol)
   Genes: KMAKEL_05225